Biosynthesis of cofactors - Methanothermobacter sp. THM-2
KEGG pathway metj01240
Organism: Methanothermobacter sp. THM-2 (Prokaryotes > Archaea > Methanobacteriota > Methanothermobacter)
Genes are placed on KEGG's reference pathway by orthology. The organism may not use every step.
Only part of this genome's gene assignments is listed here.
Class: Pathway map

[De novo pyrimidine biosynthesis, glutamine (+ PRPP) => UMP (module M00051, complete in this genome)]
1. L-Glutamine => Carbamoyl phosphate. 2 ATP + L-Glutamine + HCO3- + H2O <=> 2 ADP + Orthophosphate + L-Glutamate + Carbamoyl phosphate (R00575, EC 6.3.5.5). Catalysed by carbamoyl-phosphate synthase large subunit: carB (FZP68_04055); carbamoyl-phosphate synthase small subunit: carA (FZP68_04050).
2. Carbamoyl phosphate => N-Carbamoyl-L-aspartate. Carbamoyl phosphate + L-Aspartate <=> Orthophosphate + N-Carbamoyl-L-aspartate (R01397, EC 2.1.3.2). Catalysed by aspartate carbamoyltransferase catalytic subunit: pyrB (FZP68_01950); aspartate carbamoyltransferase regulatory subunit: pyrI (FZP68_00380).
3. N-Carbamoyl-L-aspartate => (S)-Dihydroorotate. (S)-Dihydroorotate + H2O <=> N-Carbamoyl-L-aspartate (R01993, EC 3.5.2.3). Catalysed by dihydroorotase: FZP68_03405.
4. (S)-Dihydroorotate => Orotate. (S)-Dihydroorotate + NAD+ <=> Orotate + H+ + NADH (R01869, EC 1.3.1.14). Catalysed by dihydroorotate dehydrogenase electron transfer subunit: FZP68_02945; dihydroorotate dehydrogenase (NAD+) catalytic subunit: FZP68_02940.
5. Orotate + 5-Phospho-alpha-D-ribose 1-diphosphate => Orotidine 5'-phosphate. Orotidine 5'-phosphate + Diphosphate <=> Orotate + 5-Phospho-alpha-D-ribose 1-diphosphate (R01870, EC 2.4.2.10). Catalysed by orotate phosphoribosyltransferase: FZP68_06855.
6. Orotidine 5'-phosphate => UMP. Orotidine 5'-phosphate <=> UMP + CO2 (R00965, EC 4.1.1.23). Catalysed by orotidine-5'-phosphate decarboxylase: pyrF (FZP68_07600).

[F420 biosynthesis, archaea (module M00378, complete in this genome)]
1. 5-Amino-6-(1-D-ribitylamino)uracil => 5-Amino-5-(4-hydroxybenzyl)-6-(D-ribitylimino)-5,6-dihydrouracil. 5-Amino-6-(1-D-ribitylamino)uracil + L-Tyrosine + S-Adenosyl-L-methionine <=> 5-Amino-5-(4-hydroxybenzyl)-6-(D-ribitylimino)-5,6-dihydrouracil + Iminoglycine + L-Methionine + 5'-Deoxyadenosine (R12161, EC 2.5.1.147). Catalysed by 5-amino-6-(D-ribitylamino)uracil---L-tyrosine 4-hydroxyphenyl transferase: cofH (FZP68_00525).
2. 5-Amino-5-(4-hydroxybenzyl)-6-(D-ribitylimino)-5,6-dihydrouracil => 7,8-Didemethyl-8-hydroxy-5-deazariboflavin. 5-Amino-5-(4-hydroxybenzyl)-6-(D-ribitylimino)-5,6-dihydrouracil + S-Adenosyl-L-methionine <=> 7,8-Didemethyl-8-hydroxy-5-deazariboflavin + Ammonia + L-Methionine + 5'-Deoxyadenosine (R12162, EC 4.3.1.32). Catalysed by 7,8-didemethyl-8-hydroxy-5-deazariboflavin synthase: cofG (FZP68_03050).
3. New starting compound: (2S)-2-Phospholactate => (2S)-Lactyl-2-diphospho-5'-guanosine. (2S)-2-Phospholactate + GTP <=> (2S)-Lactyl-2-diphospho-5'-guanosine + Diphosphate (R09397, EC 2.7.7.68). Catalysed by 2-phospho-L-lactate/phosphoenolpyruvate guanylyltransferase: cofC (FZP68_05125).
4. (2S)-Lactyl-2-diphospho-5'-guanosine + 7,8-Didemethyl-8-hydroxy-5-deazariboflavin => Coenzyme F420-0. 7,8-Didemethyl-8-hydroxy-5-deazariboflavin + (2S)-Lactyl-2-diphospho-5'-guanosine <=> Coenzyme F420-0 + GMP (R09398, EC 2.7.8.28). Catalysed by LPPG:FO 2-phospho-L-lactate transferase: FZP68_03950.
5. Coenzyme F420-0 => Coenzyme F420-1. Coenzyme F420-0 + GTP + L-Glutamate <=> Coenzyme F420-1 + GDP + Orthophosphate (R09399, EC 6.3.2.31). Catalysed by coenzyme F420-0:L-glutamate ligase / coenzyme F420-1:gamma-L-glutamate ligase: FZP68_03945.
6. Coenzyme F420-1 => Coenzyme F420. Coenzyme F420-1 + GTP + L-Glutamate <=> Coenzyme F420 + GDP + Orthophosphate (R09400, EC 6.3.2.34). Catalysed by coenzyme F420-0:L-glutamate ligase / coenzyme F420-1:gamma-L-glutamate ligase: FZP68_03945.

[Pyrimidine ribonucleotide biosynthesis, UMP => UDP/UTP,CDP/CTP (module M00052, complete in this genome)]
1. UMP <=> UDP. ATP + UMP <=> ADP + UDP (R00158, EC 2.7.4.22). Catalysed by uridylate kinase: pyrH (FZP68_00245).
2. UDP <=> UTP. ATP + UDP <=> ADP + UTP (R00156, EC 2.7.4.6). Catalysed by nucleoside-diphosphate kinase: FZP68_08235.
3. UTP => CTP. ATP + UTP + Ammonia <=> ADP + Orthophosphate + CTP (R00571, EC 6.3.4.2). Catalysed by CTP synthase: pyrG (FZP68_08885). Alternatively: ATP + UTP + L-Glutamine + H2O <=> ADP + Orthophosphate + CTP + L-Glutamate (R00573, EC 6.3.4.2). Catalysed by CTP synthase: pyrG.
4. CTP <=> CDP. ATP + CDP <=> ADP + CTP (R00570, EC 2.7.4.6). Catalysed by nucleoside-diphosphate kinase: FZP68_08235.

[Molybdenum cofactor biosynthesis, GTP => molybdenum cofactor (module M00880, complete in this genome)]
1. GTP => (8S)-3',8-Cyclo-7,8-dihydroguanosine 5'-triphosphate. GTP + S-Adenosyl-L-methionine + Reduced acceptor <=> (8S)-3',8-Cyclo-7,8-dihydroguanosine 5'-triphosphate + 5'-Deoxyadenosine + L-Methionine + Acceptor (R09394, EC 4.1.99.22). Catalysed by GTP 3',8-cyclase: moaA (FZP68_05385).
2. (8S)-3',8-Cyclo-7,8-dihydroguanosine 5'-triphosphate => Precursor Z. (8S)-3',8-Cyclo-7,8-dihydroguanosine 5'-triphosphate + H2O <=> Precursor Z + Diphosphate (R11372, EC 4.6.1.17). Catalysed by cyclic pyranopterin monophosphate synthase: moaC (FZP68_00580).
3. Precursor Z => Molybdopterin. Precursor Z + 2 Thiocarboxy-[sulfur-carrier protein] <=> Molybdopterin + 2 Sulfur-carrier protein (R09395, EC 2.8.1.12). Catalysed by molybdopterin synthase catalytic subunit: FZP68_07700.
4. Molybdopterin => Adenylated molybdopterin. ATP + Molybdopterin <=> Diphosphate + Adenylated molybdopterin (R09726, EC 2.7.7.75). Catalysed by molybdopterin adenylyltransferase: FZP68_06860.
5. Adenylated molybdopterin => Molybdoenzyme molybdenum cofactor. Adenylated molybdopterin + Molybdate <=> Molybdoenzyme molybdenum cofactor + AMP + H2O (R09735, EC 2.10.1.1). Catalysed by molybdopterin molybdotransferase: FZP68_02160, FZP68_04025.

[Thiamine biosynthesis, archaea, AIR (+ NAD+) => TMP/TPP (module M00896, complete in this genome)]
1. Glycine + NAD+ => ADP-5-ethyl-4-methylthiazole-2-carboxylate. NAD+ + Glycine + Hydrogen sulfide <=> Nicotinamide + ADP-5-ethyl-4-methylthiazole-2-carboxylate + 3 H2O (R12026, EC 2.4.2.59). Catalysed by sulfide-dependent adenosine diphosphate thiazole synthase: FZP68_05735.
2. ADP-5-ethyl-4-methylthiazole-2-carboxylate => 2-(2-Carboxy-4-methylthiazol-5-yl)ethyl phosphate. Reaction R10711.
3. New starting compound: Aminoimidazole ribotide => 4-Amino-2-methyl-5-(phosphooxymethyl)pyrimidine. Aminoimidazole ribotide + S-Adenosyl-L-methionine <=> 4-Amino-2-methyl-5-(phosphooxymethyl)pyrimidine + 5'-Deoxyadenosine + L-Methionine + Formate + CO (R03472, EC 4.1.99.17). Catalysed by phosphomethylpyrimidine synthase: thiC (FZP68_05350), thiC (FZP68_05520).
4. 4-Amino-2-methyl-5-(phosphooxymethyl)pyrimidine => 4-Amino-5-hydroxymethyl-2-methylpyrimidine diphosphate. ATP + 4-Amino-2-methyl-5-(phosphooxymethyl)pyrimidine <=> ADP + 4-Amino-5-hydroxymethyl-2-methylpyrimidine diphosphate (R04509, EC 2.7.4.7). Catalysed by hydroxymethylpyrimidine/phosphomethylpyrimidine kinase: thiD (FZP68_05130).
5. 4-Amino-5-hydroxymethyl-2-methylpyrimidine diphosphate + 2-(2-Carboxy-4-methylthiazol-5-yl)ethyl phosphate => Thiamin monophosphate. 4-Amino-5-hydroxymethyl-2-methylpyrimidine diphosphate + 2-(2-Carboxy-4-methylthiazol-5-yl)ethyl phosphate <=> Thiamin monophosphate + Diphosphate + CO2 (R10712, EC 2.5.1.3). Catalysed by thiamine-phosphate diphosphorylase: FZP68_00325.
6. Thiamin monophosphate => Thiamin diphosphate. ATP + Thiamin monophosphate <=> ADP + Thiamin diphosphate (R00617, EC 2.7.4.16). Catalysed by thiamine-monophosphate kinase: thiL (FZP68_02030).

[Coenzyme M biosynthesis (module M00358, complete in this genome)]
1. Phosphoenolpyruvate => (2R)-O-Phospho-3-sulfolactate. (2R)-O-Phospho-3-sulfolactate <=> Sulfite + Phosphoenolpyruvate (R07476, EC 4.4.1.19). Catalysed by phosphosulfolactate synthase: comA (FZP68_05960).
2. (2R)-O-Phospho-3-sulfolactate => (2R)-3-Sulfolactate. (2R)-O-Phospho-3-sulfolactate + H2O <=> (2R)-3-Sulfolactate + Orthophosphate (R05789, EC 3.1.3.71). Catalysed by 2-phosphosulfolactate phosphatase: comB (FZP68_03130).
3. (2R)-3-Sulfolactate => 3-Sulfopyruvate. (2R)-3-Sulfolactate + NAD+ <=> 3-Sulfopyruvate + NADH + H+ (R07136, EC 1.1.1.337). Catalysed by L-2-hydroxycarboxylate dehydrogenase (NAD+): FZP68_03015.
4. 3-Sulfopyruvate => Sulfoacetaldehyde. 3-Sulfopyruvate <=> Sulfoacetaldehyde + CO2 (R05774, EC 4.1.1.79). Catalysed by sulfopyruvate decarboxylase subunit alpha: comD (FZP68_03010); sulfopyruvate decarboxylase subunit beta: comE (FZP68_03005).
5. Sulfoacetaldehyde => Coenzyme M. Reaction R09153.

[Adenine ribonucleotide biosynthesis, IMP => ADP,ATP (module M00049, complete in this genome)]
1. IMP => N6-(1,2-Dicarboxyethyl)-AMP. GTP + IMP + L-Aspartate <=> GDP + Orthophosphate + N6-(1,2-Dicarboxyethyl)-AMP (R01135, EC 6.3.4.4). Catalysed by adenylosuccinate synthase: FZP68_05135.
2. N6-(1,2-Dicarboxyethyl)-AMP => AMP. N6-(1,2-Dicarboxyethyl)-AMP <=> Fumarate + AMP (R01083, EC 4.3.2.2). Catalysed by adenylosuccinate lyase: FZP68_01370.
3. AMP => ADP. ATP + AMP <=> 2 ADP (R00127, EC 2.7.4.3). Catalysed by adenylate kinase: FZP68_05910, FZP68_07290; adenylate kinase: FZP68_05730.
4. ADP => ATP. ATP + NDP <=> ADP + Nucleoside triphosphate (R00331, EC 2.7.4.6). Catalysed by nucleoside-diphosphate kinase: FZP68_08235.

[Cobalamin biosynthesis, anaerobic, uroporphyrinogen III => sirohydrochlorin => cobyrinate a,c-diamide (module M00924, partly present)]
1. Uroporphyrinogen III => Precorrin 2. 2 S-Adenosyl-L-methionine + Uroporphyrinogen III <=> 2 S-Adenosyl-L-homocysteine + Precorrin 2 (R03194, EC 2.1.1.107). Catalysed by uroporphyrin-III C-methyltransferase: cobA (FZP68_07795).
2. Precorrin 2 => Sirohydrochlorin. Precorrin 2 + NAD+ <=> Sirohydrochlorin + NADH + H+ (R03947, EC 1.3.1.76). Catalysed by precorrin-2 dehydrogenase: FZP68_03975.
3. Sirohydrochlorin => Cobalt-sirohydrochlorin. Sirohydrochlorin + Cobalt ion <=> Cobalt-sirohydrochlorin + 2 H+ (R05807, EC 4.99.1.3). Catalysed by sirohydrochlorin cobalto/nickelchelatase: cfbA (FZP68_02025).
4. Cobalt-sirohydrochlorin => Cobalt-factor III. Cobalt-sirohydrochlorin + S-Adenosyl-L-methionine <=> Cobalt-factor III + S-Adenosyl-L-homocysteine (R05808, EC 2.1.1.151). Catalysed by precorrin-2/cobalt-factor-2 C20-methyltransferase: cobI (FZP68_02250).
5. Cobalt-factor III => Cobalt-precorrin 4. S-Adenosyl-L-methionine + Cobalt-factor III + Reduced acceptor <=> S-Adenosyl-L-homocysteine + Cobalt-precorrin 4 + Acceptor (R11580, EC 2.1.1.272). Catalysed by precorrin-3B C17-methyltransferase / cobalt-factor III methyltransferase: cobJ (FZP68_01995).
6. Cobalt-precorrin 4 => Cobalt-precorrin 5A. Cobalt-precorrin 4 + S-Adenosyl-L-methionine <=> Cobalt-precorrin 5A + S-Adenosyl-L-homocysteine (R05810, EC 2.1.1.271). Catalysed by precorrin-4/cobalt-precorrin-4 C11-methyltransferase: cobM (FZP68_05070).
7. Cobalt-precorrin 5A => Cobalt-precorrin 5B. Reaction R07772.
8. Cobalt-precorrin 5B => Cobalt-precorrin 6. Cobalt-precorrin 5B + S-Adenosyl-L-methionine <=> Cobalt-precorrin 6 + S-Adenosyl-L-homocysteine (R07773, EC 2.1.1.195). Catalysed by cobalt-precorrin-5B (C1)-methyltransferase: cbiD (FZP68_00585).
9. Cobalt-precorrin 6 => Cobalt-dihydro-precorrin 6. Cobalt-precorrin 6 + NADH + H+ <=> Cobalt-dihydro-precorrin 6 + NAD+ (R05812, EC 1.3.1.106). Catalysed by precorrin-6A/cobalt-precorrin-6A reductase: cobK (FZP68_04030).
10. Cobalt-dihydro-precorrin 6 => Cobalt-precorrin 7. Cobalt-dihydro-precorrin 6 + S-Adenosyl-L-methionine <=> Cobalt-precorrin 7 + S-Adenosyl-L-homocysteine + CO2 (R07774, EC 2.1.1.196). Catalysed by cobalt-precorrin-6B (C15)-methyltransferase: cbiT (FZP68_07685).
11. Cobalt-precorrin 7 => Cobalt-precorrin 8. Cobalt-precorrin 7 + S-Adenosyl-L-methionine <=> Cobalt-precorrin 8 + S-Adenosyl-L-homocysteine (R07775, EC 2.1.1.289). Catalysed by cobalt-precorrin-7 (C5)-methyltransferase: FZP68_01485.
12. Cobalt-precorrin 8 => Cobyrinate. Reaction R05814.
13. Cobyrinate => Cob(II)yrinate a,c diamide. Cobyrinate + 2 L-Glutamine + 2 ATP + 2 H2O <=> Cob(II)yrinate a,c diamide + 2 L-Glutamate + 2 ADP + 2 Orthophosphate (R05815, EC 6.3.5.11). Catalysed by cobyrinic acid a,c-diamide synthase: cfbB (FZP68_01730).

[Cobalamin biosynthesis, aerobic, uroporphyrinogen III => precorrin 2 => cobyrinate a,c-diamide (module M00925, partly present)]
1. Uroporphyrinogen III => Precorrin 2. Reaction R03194 (cobA), as in step 1 of module M00924.
2. Precorrin 2 => Precorrin 3A. S-Adenosyl-L-methionine + Precorrin 2 <=> S-Adenosyl-L-homocysteine + Precorrin 3A + H+ (R03948, EC 2.1.1.130). Catalysed by precorrin-2/cobalt-factor-2 C20-methyltransferase: cobI.
3. Precorrin 3A => Precorrin 3B. Reaction R05217.
4. Precorrin 3B => Precorrin 4. S-Adenosyl-L-methionine + Precorrin 3B <=> S-Adenosyl-L-homocysteine + Precorrin 4 (R05180, EC 2.1.1.131). Catalysed by precorrin-3B C17-methyltransferase / cobalt-factor III methyltransferase: cobJ.
5. Precorrin 4 => Precorrin 5. S-Adenosyl-L-methionine + Precorrin 4 <=> S-Adenosyl-L-homocysteine + Precorrin 5 (R05181, EC 2.1.1.133). Catalysed by precorrin-4/cobalt-precorrin-4 C11-methyltransferase: cobM.
6. Precorrin 5 => Precorrin 6X. Reaction R05219.
7. Precorrin 6X => Precorrin 6Y. Precorrin 6Y + NADP+ <=> Precorrin 6X + NADPH + H+ (R05150, EC 1.3.1.54). Catalysed by precorrin-6A/cobalt-precorrin-6A reductase: cobK.
8. Precorrin 6Y => Precorrin 8X. Reaction R05149.
9. Precorrin 8X => Hydrogenobyrinate. Reaction R05177.
10. Hydrogenobyrinate => Hydrogenobyrinate a,c diamide. Hydrogenobyrinate + 2 L-Glutamine + 2 ATP + 2 H2O <=> Hydrogenobyrinate a,c diamide + 2 Orthophosphate + 2 L-Glutamate + 2 ADP (R05224, EC 6.3.5.9). Catalysed by cobyrinic acid a,c-diamide synthase: cfbB.
11. Hydrogenobyrinate a,c diamide => Cob(II)yrinate a,c diamide. Hydrogenobyrinate a,c diamide + Cobalt ion + ATP + H2O <=> Cob(II)yrinate a,c diamide + Orthophosphate + ADP + H+ (R05227, EC 6.6.1.2). Catalysed by cobaltochelatase CobN: FZP68_00065, FZP68_01255, FZP68_04680.

[Siroheme biosynthesis, glutamyl-tRNA => siroheme (module M00846, partly present)]
1. L-Glutamyl-tRNA(Glu) => (S)-4-Amino-5-oxopentanoate. L-Glutamyl-tRNA(Glu) + NADPH + H+ <=> (S)-4-Amino-5-oxopentanoate + tRNA(Glu) + NADP+ (R04109, EC 1.2.1.70). Catalysed by glutamyl-tRNA reductase: FZP68_03980.
2. (S)-4-Amino-5-oxopentanoate => 5-Aminolevulinate. Reaction R02272.
3. 5-Aminolevulinate => Porphobilinogen. 2 5-Aminolevulinate <=> Porphobilinogen + 2 H2O (R00036, EC 4.2.1.24). Catalysed by porphobilinogen synthase: hemB (FZP68_00900).
4. Porphobilinogen => Hydroxymethylbilane. 4 Porphobilinogen + H2O <=> Hydroxymethylbilane + 4 Ammonia (R00084, EC 2.5.1.61). Catalysed by hydroxymethylbilane synthase: hemC (FZP68_00270).
5. Hydroxymethylbilane => Uroporphyrinogen III. Hydroxymethylbilane <=> Uroporphyrinogen III + H2O (R03165, EC 4.2.1.75). Catalysed by uroporphyrinogen-III synthase: FZP68_07790.
6. Uroporphyrinogen III => Precorrin 2. Reaction R03194 (cobA), as in step 1 of module M00924.
7. Precorrin 2 => Sirohydrochlorin. Reaction R03947 (FZP68_03975), as in step 2 of module M00924.
8. Sirohydrochlorin => Siroheme. Reaction R02864.

[NAD biosynthesis, aspartate => quinolinate => NAD (module M00115, partly present)]
1. L-Aspartate => Iminoaspartate. L-Aspartate + NAD+ <=> Iminoaspartate + NADH + H+ (R07410, EC 1.4.1.21). Catalysed by aspartate dehydrogenase: FZP68_04160. Alternatively: L-Aspartate + NADP+ <=> Iminoaspartate + NADPH + H+ (R07407, EC 1.4.1.21). Catalysed by aspartate dehydrogenase: FZP68_04160.
2. Iminoaspartate => Quinolinate. Quinolinate + 2 H2O + Orthophosphate <=> Iminoaspartate + Glycerone phosphate (R04292, EC 2.5.1.72). Catalysed by quinolinate synthase: nadA (FZP68_06695).
3. Quinolinate => Nicotinate D-ribonucleotide. Nicotinate D-ribonucleotide + Diphosphate + CO2 <=> Quinolinate + 5-Phospho-alpha-D-ribose 1-diphosphate (R03348, EC 2.4.2.19). Catalysed by nicotinate-nucleotide pyrophosphorylase (carboxylating): nadC (FZP68_06720).
4. Nicotinate D-ribonucleotide => Deamino-NAD+. Reaction R03005.
5. Deamino-NAD+ => NAD+. ATP + Deamino-NAD+ + Ammonia <=> AMP + Diphosphate + NAD+ (R00189, EC 6.3.1.5). Catalysed by NAD+ synthase: FZP68_01505.

[Riboflavin biosynthesis, fungi, GTP => riboflavin/FMN/FAD (module M00911, partly present)]
1. GTP => 2,5-Diamino-6-(5-phospho-D-ribosylamino)pyrimidin-4(3H)-one. Reaction R00425.
2. 2,5-Diamino-6-(5-phospho-D-ribosylamino)pyrimidin-4(3H)-one => 2,5-Diamino-6-(5-phospho-D-ribitylamino)pyrimidin-4(3H)-one. 2,5-Diamino-6-(5-phospho-D-ribosylamino)pyrimidin-4(3H)-one + NADH + H+ <=> 2,5-Diamino-6-(5-phospho-D-ribitylamino)pyrimidin-4(3H)-one + NAD+ (R09375, EC 1.1.1.302). Catalysed by 2,5-diamino-6-(ribosylamino)-4(3H)-pyrimidinone 5'-phosphate reductase: FZP68_08115. Alternatively: 2,5-Diamino-6-(5-phospho-D-ribosylamino)pyrimidin-4(3H)-one + NADPH + H+ <=> 2,5-Diamino-6-(5-phospho-D-ribitylamino)pyrimidin-4(3H)-one + NADP+ (R09376, EC 1.1.1.302). Catalysed by 2,5-diamino-6-(ribosylamino)-4(3H)-pyrimidinone 5'-phosphate reductase: FZP68_08115.
3. 2,5-Diamino-6-(5-phospho-D-ribitylamino)pyrimidin-4(3H)-one => 5-Amino-6-(5'-phospho-D-ribitylamino)uracil. Reaction R09377.
4. 5-Amino-6-(5'-phospho-D-ribitylamino)uracil => 5-Amino-6-(1-D-ribitylamino)uracil. Reaction R07280.
5. New starting compound: D-Ribulose 5-phosphate => L-3,4-Dihydroxybutan-2-one 4-phosphate. D-Ribulose 5-phosphate <=> L-3,4-Dihydroxybutan-2-one 4-phosphate + Formate (R07281, EC 4.1.99.12). Catalysed by 3,4-dihydroxy 2-butanone 4-phosphate synthase: ribB (FZP68_01555).
6. 5-Amino-6-(1-D-ribitylamino)uracil + L-3,4-Dihydroxybutan-2-one 4-phosphate => 6,7-Dimethyl-8-(D-ribityl)lumazine. 5-Amino-6-(1-D-ribitylamino)uracil + L-3,4-Dihydroxybutan-2-one 4-phosphate <=> 6,7-Dimethyl-8-(D-ribityl)lumazine + 2 H2O + Orthophosphate (R04457, EC 2.5.1.78). Catalysed by 6,7-dimethyl-8-ribityllumazine synthase: FZP68_02060.
7. 6,7-Dimethyl-8-(D-ribityl)lumazine => Riboflavin. 2 6,7-Dimethyl-8-(D-ribityl)lumazine <=> Riboflavin + 5-Amino-6-(1-D-ribitylamino)uracil (R00066, EC 2.5.1.9). Catalysed by riboflavin synthase: ribC (FZP68_07625).
8. Riboflavin => FMN. Reaction R00549.
9. FMN => FAD. Reaction R00161.

[Coenzyme A biosynthesis, archaea, 2-oxoisovalerate => 4-phosphopantoate => CoA (module M00914, partly present)]
1. 3-Methyl-2-oxobutanoic acid => 2-Dehydropantoate. Reaction R01226.
2. 2-Dehydropantoate => (R)-Pantoate. Reaction R02472.
3. (R)-Pantoate => (R)-4-Phosphopantoate. ATP + (R)-Pantoate <=> ADP + (R)-4-Phosphopantoate (R09378, EC 2.7.1.169). Catalysed by pantoate kinase: FZP68_04950.
4. (R)-4-Phosphopantoate => D-4'-Phosphopantothenate. ATP + (R)-4-Phosphopantoate + beta-Alanine <=> AMP + Diphosphate + D-4'-Phosphopantothenate (R09379, EC 6.3.2.36). Catalysed by 4-phosphopantoate---beta-alanine ligase: FZP68_08965.
5. D-4'-Phosphopantothenate => (R)-4'-Phosphopantothenoyl-L-cysteine. CTP + D-4'-Phosphopantothenate + L-Cysteine <=> CMP + Diphosphate + (R)-4'-Phosphopantothenoyl-L-cysteine (R04231, EC 6.3.2.5). Catalysed by phosphopantothenoylcysteine decarboxylase / phosphopantothenate---cysteine ligase: coaBC (FZP68_02925).
6. (R)-4'-Phosphopantothenoyl-L-cysteine => Pantetheine 4'-phosphate. (R)-4'-Phosphopantothenoyl-L-cysteine <=> Pantetheine 4'-phosphate + CO2 (R03269, EC 4.1.1.36). Catalysed by phosphopantothenoylcysteine decarboxylase / phosphopantothenate---cysteine ligase: coaBC.
7. Pantetheine 4'-phosphate => Dephospho-CoA. ATP + Pantetheine 4'-phosphate <=> Diphosphate + Dephospho-CoA (R03035, EC 2.7.7.3). Catalysed by pantetheine-phosphate adenylyltransferase: FZP68_07035.
8. Dephospho-CoA => CoA. GTP + Dephospho-CoA <=> GDP + CoA (R12608, EC 2.7.1.237). Catalysed by GTP-dependent dephospho-CoA kinase: FZP68_08275.

[Methanofuran biosynthesis (module M00935, partly present)]
1. D-Glyceraldehyde 3-phosphate => (5-Formylfuran-3-yl)methyl phosphate. (5-Formylfuran-3-yl)methyl phosphate + Orthophosphate + 2 H2O <=> 2 D-Glyceraldehyde 3-phosphate (R10935, EC 4.2.3.153). Catalysed by (5-formylfuran-3-yl)methyl phosphate synthase: FZP68_07660.
2. (5-Formylfuran-3-yl)methyl phosphate => [5-(Aminomethyl)furan-3-yl]methyl phosphate. Reaction R11038.
3. [5-(Aminomethyl)furan-3-yl]methyl phosphate => [5-(Aminomethyl)furan-3-yl]methyl diphosphate. [5-(Aminomethyl)furan-3-yl]methyl phosphate + ATP <=> [5-(Aminomethyl)furan-3-yl]methyl diphosphate + ADP (R11039, EC 2.7.4.31). Catalysed by 5-(aminomethyl)-3-furanmethanol phosphate kinase: FZP68_06075.
4. New starting compound: L-Tyrosine => Tyramine. L-Tyrosine <=> Tyramine + CO2 (R00736, EC 4.1.1.25). Catalysed by tyrosine decarboxylase / aspartate 1-decarboxylase: mfnA (FZP68_03460).
5. Tyramine => gamma-Glutamyltyramine. ATP + Tyramine + L-Glutamate <=> ADP + Orthophosphate + gamma-Glutamyltyramine (R10902, EC 6.3.4.24). Catalysed by tyramine---L-glutamate ligase: FZP68_00450.
6. [5-(Aminomethyl)furan-3-yl]methyl diphosphate + gamma-Glutamyltyramine => (4-{4-[2-(gamma-L-Glutamylamino)ethyl]phenoxymethyl}furan-2-yl)methanamine. [5-(Aminomethyl)furan-3-yl]methyl diphosphate + gamma-Glutamyltyramine <=> (4-{4-[2-(gamma-L-Glutamylamino)ethyl]phenoxymethyl}furan-2-yl)methanamine + Diphosphate (R11040, EC 2.5.1.131). Catalysed by (4-(4-[2-(gamma-L-glutamylamino)ethyl]phenoxymethyl)furan-2-yl)methanamine synthase: FZP68_00455.

[Coenzyme F430 biosynthesis, sirohydrochlorin => coenzyme F430 (module M00836, partly present)]
1. Sirohydrochlorin => Nickel-sirohydrochlorin. Sirohydrochlorin + Nickel(2+) <=> Nickel-sirohydrochlorin + 2 H+ (R11626, EC 4.99.1.11). Catalysed by sirohydrochlorin cobalto/nickelchelatase: cfbA.
2. Nickel-sirohydrochlorin => Nickel-sirohydrochlorin a,c-diamide. Reaction R11627.
3. Nickel-sirohydrochlorin a,c-diamide => 15,17(3)-Seco-F430-17(3)-acid. ATP + Nickel-sirohydrochlorin a,c-diamide + 3 Reduced acceptor + H2O <=> ADP + Orthophosphate + 15,17(3)-Seco-F430-17(3)-acid + 3 Acceptor (R11628, EC 6.3.3.7). Catalysed by Ni-sirohydrochlorin a,c-diamide reductive cyclase subunit CfbC: cfbC (FZP68_05275); Ni-sirohydrochlorin a,c-diamide reductive cyclase subunit CfbD: FZP68_01455.
4. 15,17(3)-Seco-F430-17(3)-acid => Coenzyme F430. 15,17(3)-Seco-F430-17(3)-acid + ATP <=> Coenzyme F430 + ADP + Orthophosphate (R11629, EC 6.4.1.9). Catalysed by coenzyme F430 synthetase: cfbE (FZP68_00275).

[Further reactions]
  L-Glutamate => L-Glutamyl-tRNA(Glu). tRNA(Glu) + L-Glutamate + ATP <=> L-Glutamyl-tRNA(Glu) + Diphosphate + AMP (R05578, EC 6.1.1.17). Catalysed by glutamyl-tRNA synthetase: gltX (FZP68_07415).
  Adenylyl-[sulfur-carrier protein] => Thiocarboxy-[sulfur-carrier protein]. [Enzyme]-S-sulfanylcysteine + Adenylyl-[sulfur-carrier protein] + Reduced acceptor <=> AMP + Thiocarboxy-[sulfur-carrier protein] + [Enzyme]-cysteine + Acceptor (R07461, EC 2.8.1.4). Catalysed by tRNA uracil 4-sulfurtransferase: thiI (FZP68_06015).
  1,4-Dihydroxy-2-naphthoate + all-trans-Polyprenyl diphosphate => Demethylmenaquinol. all-trans-Polyprenyl diphosphate + 1,4-Dihydroxy-2-naphthoate <=> Demethylmenaquinol + Diphosphate + CO2 (R10757, EC 2.5.1.74). Catalysed by 1,4-dihydroxy-2-naphthoate polyprenyltransferase: FZP68_06585.
  4-Hydroxy-3-polyprenylbenzoate => 2-Polyprenylphenol. 2-Polyprenylphenol + CO2 <=> 4-Hydroxy-3-polyprenylbenzoate (R04985, EC 4.1.1.98). Catalysed by flavin prenyltransferase: FZP68_07690.
  Adenosyl cobyrinate a,c diamide => Adenosyl cobyrinate hexaamide. Adenosyl cobyrinate a,c diamide + 4 L-Glutamine + 4 ATP + 4 H2O <=> Adenosyl cobyrinate hexaamide + 4 L-Glutamate + 4 Orthophosphate + 4 ADP (R05225, EC 6.3.5.10). Catalysed by adenosylcobyric acid synthase: cobQ (FZP68_00690).
  Adenosyl cobyrinate hexaamide => Adenosyl cobinamide. ATP + Adenosyl cobyrinate hexaamide + (R)-1-Aminopropan-2-ol <=> ADP + Orthophosphate + Adenosyl cobinamide (R07302, EC 6.3.1.10). Catalysed by adenosylcobinamide-phosphate synthase: FZP68_01965.
  Adenosyl cobyrinate hexaamide => Adenosyl cobinamide phosphate. Adenosyl cobyrinate hexaamide + D-1-Aminopropan-2-ol O-phosphate + ATP <=> Adenosyl cobinamide phosphate + ADP + Orthophosphate (R06529, EC 6.3.1.10). Catalysed by adenosylcobinamide-phosphate synthase: FZP68_01965.
  Adenosine-GDP-cobinamide + alpha-Ribazole => Cobamide coenzyme. Cobamide coenzyme + GMP <=> Adenosine-GDP-cobinamide + alpha-Ribazole (R05223, EC 2.7.8.26). Catalysed by adenosylcobinamide-GDP ribazoletransferase: cobS (FZP68_03480).
  D-Mannose 1-phosphate => GDP-mannose. GTP + D-Mannose 1-phosphate <=> Diphosphate + GDP-mannose (R00885, EC 2.7.7.13). Catalysed by mannose-1-phosphate guanylyltransferase: FZP68_06395.
  L-Valine <=> 3-Methyl-2-oxobutanoic acid. L-Valine + 2-Oxoglutarate <=> 3-Methyl-2-oxobutanoic acid + L-Glutamate (R01214, EC 2.6.1.42). Catalysed by branched-chain amino acid aminotransferase: ilvE (FZP68_01875).
  L-Aspartate => beta-Alanine. L-Aspartate <=> beta-Alanine + CO2 (R00489, EC 4.1.1.11). Catalysed by tyrosine decarboxylase / aspartate 1-decarboxylase: mfnA.
  Tetrahydrofolate => 5,10-Methylenetetrahydrofolate. 5,10-Methylenetetrahydrofolate + Glycine + H2O <=> Tetrahydrofolate + L-Serine (R00945, EC 2.1.2.1). Catalysed by glycine hydroxymethyltransferase: FZP68_02105.
  D-Ribose 5-phosphate + D-Glyceraldehyde 3-phosphate + L-Glutamine => Pyridoxal phosphate. D-Ribose 5-phosphate + D-Glyceraldehyde 3-phosphate + L-Glutamine <=> Pyridoxal phosphate + L-Glutamate + 3 H2O + Orthophosphate (R10089, EC 4.3.3.6). Catalysed by pyridoxal 5'-phosphate synthase pdxS subunit: pdxS (FZP68_01290); pyridoxal 5'-phosphate synthase pdxT subunit: pdxT (FZP68_07905).
  2-Oxoglutarate + Acetyl-CoA => (R)-2-Hydroxybutane-1,2,4-tricarboxylate. Acetyl-CoA + H2O + 2-Oxoglutarate <=> (R)-2-Hydroxybutane-1,2,4-tricarboxylate + CoA (R00271, EC 2.3.3.14). Catalysed by methanogen homocitrate synthase: FZP68_05780.
  (R)-2-Hydroxybutane-1,2,4-tricarboxylate <=> Homoisocitrate (R09720, EC 4.2.1.114). Catalysed by methanogen homoaconitase large subunit: FZP68_05785; methanogen homoaconitase small subunit: FZP68_00480.
  2-Oxoadipate + Acetyl-CoA => (R)-(Homo)2-citrate. 2-Oxoadipate + Acetyl-CoA + H2O <=> (R)-(Homo)2-citrate + CoA (R08331, EC 2.3.3.-). Catalysed by methanogen homocitrate synthase: FZP68_05780.
  (R)-(Homo)2-citrate <=> (-)-threo-Iso(homo)2-citrate (R10391, EC 4.2.1.114). Catalysed by methanogen homoaconitase large subunit: FZP68_05785; methanogen homoaconitase small subunit: FZP68_00480.
  2-Oxopimelate + Acetyl-CoA => (R)-(Homo)3-citrate. 2-Oxopimelate + Acetyl-CoA + H2O <=> (R)-(Homo)3-citrate + CoA (R08332, EC 2.3.3.-). Catalysed by methanogen homocitrate synthase: FZP68_05780.
  (R)-(Homo)3-citrate <=> (-)-threo-Iso(homo)3-citrate (R10394, EC 4.2.1.114). Catalysed by methanogen homoaconitase large subunit: FZP68_05785; methanogen homoaconitase small subunit: FZP68_00480.
  Phylloquinone => Phylloquinol. Phylloquinone + NADH + H+ <=> Phylloquinol + NAD+ (R03816, EC 1.6.5.2). Catalysed by NAD(P)H dehydrogenase (quinone): FZP68_08355.
  7,8-Dihydroneopterin 3'-triphosphate => 6-Pyruvoyltetrahydropterin. 7,8-Dihydroneopterin 3'-triphosphate <=> 6-Pyruvoyltetrahydropterin + Triphosphate (R04286, EC 4.2.3.12). Catalysed by 6-pyruvoyltetrahydropterin/6-carboxytetrahydropterin synthase: FZP68_02865.
  4-Methyl-5-(2-phosphooxyethyl)thiazole + 4-Amino-5-hydroxymethyl-2-methylpyrimidine diphosphate => Thiamin monophosphate. 4-Amino-5-hydroxymethyl-2-methylpyrimidine diphosphate + 4-Methyl-5-(2-phosphooxyethyl)thiazole <=> Diphosphate + Thiamin monophosphate (R03223, EC 2.5.1.3). Catalysed by thiamine-phosphate diphosphorylase: FZP68_00325.
  Menaquinone => Menaquinol. Menaquinone + H+ + NADH <=> Menaquinol + NAD+ (R02964, EC 1.6.5.2). Catalysed by NAD(P)H dehydrogenase (quinone): FZP68_08355.
  NAD+ => NADP+. ATP + NAD+ <=> ADP + NADP+ (R00104, EC 2.7.1.23). Catalysed by NAD+ kinase: FZP68_00280.
  6-Hydroxymethyl-7,8-dihydropterin diphosphate => N-[(7,8-Dihydropterin-6-yl)methyl]-4-(beta-D-ribofuranosyl)aniline 5'-phosphate. 6-Hydroxymethyl-7,8-dihydropterin diphosphate + 4-(beta-D-Ribofuranosyl)aniline 5'-phosphate <=> N-[(7,8-Dihydropterin-6-yl)methyl]-4-(beta-D-ribofuranosyl)aniline 5'-phosphate + Diphosphate (R10339, EC 2.5.1.105). Catalysed by 7,8-dihydropterin-6-yl-methyl-4-(beta-D-ribofuranosyl)aminobenzene 5'-phosphate synthase: FZP68_03530.
  4-Amino-5-hydroxymethyl-2-methylpyrimidine => 4-Amino-2-methyl-5-(phosphooxymethyl)pyrimidine. ATP + 4-Amino-5-hydroxymethyl-2-methylpyrimidine <=> ADP + 4-Amino-2-methyl-5-(phosphooxymethyl)pyrimidine (R03471, EC 2.7.1.49). Catalysed by hydroxymethylpyrimidine/phosphomethylpyrimidine kinase: thiD.
  Enzyme N6-(dihydrolipoyl)lysine <=> Enzyme N6-(lipoyl)lysine. Enzyme N6-(dihydrolipoyl)lysine + NAD+ <=> Enzyme N6-(lipoyl)lysine + NADH + H+ (R07618, EC 1.8.1.4). Catalysed by dihydrolipoyl dehydrogenase: FZP68_05855.
  L-Methionine => S-Adenosyl-L-methionine. Orthophosphate + Diphosphate + S-Adenosyl-L-methionine <=> ATP + L-Methionine + H2O (R00177, EC 2.5.1.6). Catalysed by S-adenosylmethionine synthetase: FZP68_02125.
  7,8-Dihydromethanopterin => 5,6,7,8-Tetrahydromethanopterin. 5,6,7,8-Tetrahydromethanopterin + Acceptor <=> 7,8-Dihydromethanopterin + Reduced acceptor (R10802, EC 1.5.99.15). Catalysed by dihydromethanopterin reductase (acceptor): FZP68_02110.

[Modules complete in this genome]
  Coenzyme M biosynthesis (M00358)
  Adenine ribonucleotide biosynthesis, IMP => ADP,ATP (M00049)
  De novo pyrimidine biosynthesis, glutamine (+ PRPP) => UMP (M00051)
  Pyrimidine ribonucleotide biosynthesis, UMP => UDP/UTP,CDP/CTP (M00052)
  F420 biosynthesis, archaea (M00378)
  Molybdenum cofactor biosynthesis, GTP => molybdenum cofactor (M00880)
  Pyridoxal phosphate biosynthesis, R5P + glyceraldehyde-3P + glutamine => pyridoxal-P (M00916)
  Thiamine biosynthesis, archaea, AIR (+ NAD+) => TMP/TPP (M00896)
